Enterobacter-Hormaechei (paromita98/RECONSTRUCTION-OF-GENOME-SCALE-METABOLIC-MODEL): L-arabinose degradation I
Organism: Enterobacter hormaechei
7 reactions and 5 genes.

reaction | equation | compartment | EC | gene rule | PMID
ATP:D-ribulose 5-phosphotransferase | ATP + D-Ribulose -> H+ + ADP + D-Ribulose5-phosphate | cytosol | 2.7.1.16 | NZ_CP035385_1_695027_693372 | -
L-Arabinose aldose-ketose-isomerase | L-Arabinose <-> L-Ribulose | cytosol | 5.3.1.4 | NZ_CP035385_1_693307_691820 | -
ATP:L-ribulose 5-phosphotransferase | ATP + L-Ribulose -> H+ + ADP + L-ribulose-5-phosphate | cytosol | 2.7.1.16 | NZ_CP035385_1_695027_693372 | -
L-ribulose-5-phosphate 4-epimerase | L-ribulose-5-phosphate <-> D-Xylulose5-phosphate | cytosol | 5.1.3.4 | NZ_CP035385_1_452967_453650 or NZ_CP035385_1_4639263_4639952 or NZ_CP035385_1_691715_691026 | -
L-Arabinose aldose-ketose-isomerase | beta-L-Arabinose <-> L-Ribulose | cytosol | 5.3.1.4 | NZ_CP035385_1_693307_691820 | -
L-Arabinose aldose-ketose-isomerase | alpha-L-Arabinose <-> L-Ribulose | cytosol | 5.3.1.4 | NZ_CP035385_1_693307_691820 | -
ATP:D-ribulose 5-phosphotransferase | ATP + alpha-D-Ribulose -> H+ + ADP + D-Ribulose5-phosphate | cytosol | 2.7.1.16 | NZ_CP035385_1_695027_693372 | -